A KEGG organism pathway
Organism: Agrobacterium salinitolerans (Prokaryotes > Bacteria > Alphaproteobacteria > Agrobacterium)
Derived from the reference map by orthology, which does not show that the pathway is active here.
Only part of this genome's gene assignments is listed here. (part 1 of 2)

[Reaction sequence 1 (genes listed for only part of it)]
(1) Pyruvate <=> (S)-2-Acetolactate. (S)-2-Acetolactate + CO2 <=> 2 Pyruvate (R00226, EC 2.2.1.6). Catalysed by acetolactate synthase I/II/III large subunit: CFBP5507_08985; acetolactate synthase I/III small subunit: ilvN (CFBP5507_08980).
(2) (S)-2-Acetolactate <=> 3-Hydroxy-3-methyl-2-oxobutanoic acid (R05071, EC 1.1.1.86). Catalysed by ketol-acid reductoisomerase: ilvC (CFBP5507_08885).
(3) 3-Hydroxy-3-methyl-2-oxobutanoic acid <=> (R)-2,3-Dihydroxy-3-methylbutanoate. (R)-2,3-Dihydroxy-3-methylbutanoate + NADP+ <=> 3-Hydroxy-3-methyl-2-oxobutanoic acid + NADPH + H+ (R04440, EC 1.1.1.86). Catalysed by ketol-acid reductoisomerase: ilvC.
* Alternative to steps 2-3: (S)-2-Acetolactate => (R)-2,3-Dihydroxy-3-methylbutanoate. (R)-2,3-Dihydroxy-3-methylbutanoate + NADP+ <=> (S)-2-Acetolactate + NADPH + H+ (R04439, EC 1.1.1.86). Catalysed by ketol-acid reductoisomerase: ilvC.
(4) (R)-2,3-Dihydroxy-3-methylbutanoate <=> 3-Methyl-2-oxobutanoic acid. (R)-2,3-Dihydroxy-3-methylbutanoate <=> 3-Methyl-2-oxobutanoic acid + H2O (R04441, EC 4.2.1.9). Catalysed by dihydroxy-acid dehydratase: ilvD (CFBP5507_08480).
(5) 3-Methyl-2-oxobutanoic acid <=> L-Valine. Reaction R01214.
(6) New starting compound: 2-Oxobutanoate <=> (S)-2-Aceto-2-hydroxybutanoate. Pyruvate + 2-Oxobutanoate <=> (S)-2-Aceto-2-hydroxybutanoate + CO2 (R08648, EC 2.2.1.6). Catalysed by acetolactate synthase I/II/III large subunit: CFBP5507_08985; acetolactate synthase I/III small subunit: ilvN.
(7) (S)-2-Aceto-2-hydroxybutanoate <=> (R)-3-Hydroxy-3-methyl-2-oxopentanoate (R05069, EC 1.1.1.86). Catalysed by ketol-acid reductoisomerase: ilvC.
(8) (R)-3-Hydroxy-3-methyl-2-oxopentanoate <=> (R)-2,3-Dihydroxy-3-methylpentanoate. (R)-2,3-Dihydroxy-3-methylpentanoate + NADP+ <=> (R)-3-Hydroxy-3-methyl-2-oxopentanoate + NADPH + H+ (R05068, EC 1.1.1.86). Catalysed by ketol-acid reductoisomerase: ilvC.
(9) (R)-2,3-Dihydroxy-3-methylpentanoate <=> (S)-3-Methyl-2-oxopentanoic acid. (R)-2,3-Dihydroxy-3-methylpentanoate <=> (S)-3-Methyl-2-oxopentanoic acid + H2O (R05070, EC 4.2.1.9). Catalysed by dihydroxy-acid dehydratase: ilvD.
(10) (S)-3-Methyl-2-oxopentanoic acid <=> L-Isoleucine. Reaction R02199.

[Reaction sequence 2 (genes listed for only part of it)]
(1) 5-Phospho-alpha-D-ribose 1-diphosphate <=> 1-(5-Phospho-D-ribosyl)-ATP. 1-(5-Phospho-D-ribosyl)-ATP + Diphosphate <=> ATP + 5-Phospho-alpha-D-ribose 1-diphosphate (R01071, EC 2.4.2.17). Catalysed by ATP phosphoribosyltransferase: hisG (CFBP5507_01590).
(2) 1-(5-Phospho-D-ribosyl)-ATP <=> Phosphoribosyl-AMP. Reaction R04035.
(3) Phosphoribosyl-AMP <=> 5-(5-Phospho-D-ribosylaminoformimino)-1-(5-phosphoribosyl)-imidazole-4-carboxamide. Phosphoribosyl-AMP + H2O <=> 5-(5-Phospho-D-ribosylaminoformimino)-1-(5-phosphoribosyl)-imidazole-4-carboxamide (R04037, EC 3.5.4.19). Catalysed by phosphoribosyl-AMP cyclohydrolase: hisI (CFBP5507_07365).
(4) 5-(5-Phospho-D-ribosylaminoformimino)-1-(5-phosphoribosyl)-imidazole-4-carboxamide <=> N-(5'-Phospho-D-1'-ribulosylformimino)-5-amino-1-(5''-phospho-D-ribosyl)-4-imidazolecarboxamide (R04640, EC 5.3.1.16). Catalysed by phosphoribosylformimino-5-aminoimidazole carboxamide ribotide isomerase: hisA (CFBP5507_13170).
(5) N-(5'-Phospho-D-1'-ribulosylformimino)-5-amino-1-(5''-phospho-D-ribosyl)-4-imidazolecarboxamide <=> D-erythro-1-(Imidazol-4-yl)glycerol 3-phosphate. N-(5'-Phospho-D-1'-ribulosylformimino)-5-amino-1-(5''-phospho-D-ribosyl)-4-imidazolecarboxamide + L-Glutamine <=> D-erythro-1-(Imidazol-4-yl)glycerol 3-phosphate + 1-(5'-Phosphoribosyl)-5-amino-4-imidazolecarboxamide + L-Glutamate (R04558, EC 4.3.2.10). Catalysed by imidazole glycerol-phosphate synthase subunit HisF: hisF (CFBP5507_13165); imidazole glycerol-phosphate synthase subunit HisH: hisH (CFBP5507_13175).
(6) D-erythro-1-(Imidazol-4-yl)glycerol 3-phosphate <=> 3-(Imidazol-4-yl)-2-oxopropyl phosphate. D-erythro-1-(Imidazol-4-yl)glycerol 3-phosphate <=> 3-(Imidazol-4-yl)-2-oxopropyl phosphate + H2O (R03457, EC 4.2.1.19). Catalysed by imidazoleglycerol-phosphate dehydratase: hisB (CFBP5507_13185).
(7) 3-(Imidazol-4-yl)-2-oxopropyl phosphate <=> L-Histidinol phosphate. Reaction R03243.
(8) L-Histidinol phosphate <=> L-Histidinol. L-Histidinol phosphate + H2O <=> L-Histidinol + Orthophosphate (R03013, EC 3.1.3.15). Catalysed by histidinol-phosphatase: hisN (CFBP5507_19540).
(9) L-Histidinol <=> L-Histidinal. L-Histidinol + NAD+ <=> L-Histidinal + NADH + H+ (R03012, EC 1.1.1.23). Catalysed by histidinol dehydrogenase: hisD (CFBP5507_00895).
(10) L-Histidinal <=> L-Histidine. L-Histidinal + H2O + NAD+ <=> L-Histidine + NADH + H+ (R01163, EC 1.1.1.23). Catalysed by histidinol dehydrogenase: hisD.

[Reaction sequence 3]
(1) Acetyl-CoA + Oxaloacetate <=> Citrate. Citrate + CoA <=> Acetyl-CoA + H2O + Oxaloacetate (R00351, EC 2.3.3.1). Catalysed by citrate synthase: gltA (CFBP5507_05370), CFBP5507_23615, CFBP5507_23620.
(2) Citrate <=> cis-Aconitate. Citrate <=> cis-Aconitate + H2O (R01325, EC 4.2.1.3). Catalysed by aconitate hydratase: acnA (CFBP5507_12220); aconitate hydratase 2 / 2-methylisocitrate dehydratase: CFBP5507_15350.
(3) cis-Aconitate <=> Isocitrate. Isocitrate <=> cis-Aconitate + H2O (R01900, EC 4.2.1.3). Catalysed by aconitate hydratase: acnA; aconitate hydratase 2 / 2-methylisocitrate dehydratase: CFBP5507_15350.
(4) Isocitrate <=> Glyoxylate. Isocitrate <=> Succinate + Glyoxylate (R00479, EC 4.1.3.1). Catalysed by isocitrate/methylisocitrate lyase: aceA (CFBP5507_01260).
(5) Acetyl-CoA + Glyoxylate <=> (S)-Malate. (S)-Malate + CoA <=> Acetyl-CoA + H2O + Glyoxylate (R00472, EC 2.3.3.9). Catalysed by malate synthase: CFBP5507_13205.
(6) (S)-Malate <=> Oxaloacetate. (S)-Malate + NAD+ <=> Oxaloacetate + NADH + H+ (R00342, EC 1.1.1.37). Catalysed by malate dehydrogenase: mdh (CFBP5507_11960).

[Reaction sequence 4 (genes listed for only part of it)]
(1) Phosphoenolpyruvate + D-Erythrose 4-phosphate <=> 2-Dehydro-3-deoxy-D-arabino-heptonate 7-phosphate. Phosphoenolpyruvate + D-Erythrose 4-phosphate + H2O <=> 2-Dehydro-3-deoxy-D-arabino-heptonate 7-phosphate + Orthophosphate (R01826, EC 2.5.1.54). Catalysed by 3-deoxy-7-phosphoheptulonate synthase: CFBP5507_06720.
(2) 2-Dehydro-3-deoxy-D-arabino-heptonate 7-phosphate <=> 3-Dehydroquinate. 2-Dehydro-3-deoxy-D-arabino-heptonate 7-phosphate <=> 3-Dehydroquinate + Orthophosphate (R03083, EC 4.2.3.4). Catalysed by 3-dehydroquinate synthase: aroB (CFBP5507_20875).
(3) 3-Dehydroquinate <=> 3-Dehydroshikimate. 3-Dehydroquinate <=> 3-Dehydroshikimate + H2O (R03084, EC 4.2.1.10). Catalysed by 3-dehydroquinate dehydratase II: aroQ (CFBP5507_05070).
(4) 3-Dehydroshikimate <=> Shikimate. Reaction R02413.
(5) Shikimate <=> Shikimate 3-phosphate. Reaction R02412.
(6) Shikimate 3-phosphate <=> 5-O-(1-Carboxyvinyl)-3-phosphoshikimate. Reaction R03460.
(7) 5-O-(1-Carboxyvinyl)-3-phosphoshikimate <=> Chorismate. 5-O-(1-Carboxyvinyl)-3-phosphoshikimate <=> Chorismate + Orthophosphate (R01714, EC 4.2.3.5). Catalysed by chorismate synthase: aroC (CFBP5507_01950).

[Reaction sequence 5]
(1) 3-Methyl-2-oxobutanoic acid + Acetyl-CoA <=> alpha-Isopropylmalate. alpha-Isopropylmalate + CoA <=> Acetyl-CoA + 3-Methyl-2-oxobutanoic acid + H2O (R01213, EC 2.3.3.13). Catalysed by 2-isopropylmalate synthase: leuA (CFBP5507_10050).
(2) alpha-Isopropylmalate <=> (2R,3S)-3-Isopropylmalate. alpha-Isopropylmalate <=> 2-Isopropylmaleate + H2O (R03968, EC 4.2.1.33). Catalysed by 3-isopropylmalate/(R)-2-methylmalate dehydratase large subunit: leuC (CFBP5507_12345); 3-isopropylmalate/(R)-2-methylmalate dehydratase small subunit: leuD (CFBP5507_12750). Then: (2R,3S)-3-Isopropylmalate <=> 2-Isopropylmaleate + H2O (R04001, EC 4.2.1.33). Catalysed by 3-isopropylmalate/(R)-2-methylmalate dehydratase large subunit: leuC; 3-isopropylmalate/(R)-2-methylmalate dehydratase small subunit: leuD.
(3) (2R,3S)-3-Isopropylmalate => 4-Methyl-2-oxopentanoate. (2R,3S)-3-Isopropylmalate + NAD+ <=> (2S)-2-Isopropyl-3-oxosuccinate + NADH + H+ (R04426, EC 1.1.1.85). Catalysed by 3-isopropylmalate dehydrogenase: leuB (CFBP5507_12755). Then: 4-Methyl-2-oxopentanoate + CO2 <=> (2S)-2-Isopropyl-3-oxosuccinate (R01652). Non-enzymatic.

[Reaction sequence 6]
(1) D-Glucose 1-phosphate <=> dTDP-glucose. dTTP + D-Glucose 1-phosphate <=> Diphosphate + dTDP-glucose (R02328, EC 2.7.7.24). Catalysed by glucose-1-phosphate thymidylyltransferase: rfbA (CFBP5507_16150).
(2) dTDP-glucose <=> dTDP-4-oxo-6-deoxy-D-glucose. dTDP-glucose <=> dTDP-4-oxo-6-deoxy-D-glucose + H2O (R06513, EC 4.2.1.46). Catalysed by dTDP-glucose 4,6-dehydratase: rfbB (CFBP5507_16140).
(3) dTDP-4-oxo-6-deoxy-D-glucose <=> dTDP-4-dehydro-beta-L-rhamnose (R06514, EC 5.1.3.13). Catalysed by dTDP-4-dehydrorhamnose 3,5-epimerase: rfbC (CFBP5507_15050), rfbC (CFBP5507_16135).
(4) dTDP-4-dehydro-beta-L-rhamnose <=> dTDP-L-rhamnose. dTDP-L-rhamnose + NADP+ <=> dTDP-4-dehydro-beta-L-rhamnose + NADPH + H+ (R02777, EC 1.1.1.133). Catalysed by dTDP-4-dehydrorhamnose reductase: rfbD (CFBP5507_16145).

[Reaction sequence 7 (genes listed for only part of it)]
(1) Chorismate <=> Anthranilate. Reaction R00985 or R00986.
(2) Anthranilate <=> N-(5-Phospho-D-ribosyl)anthranilate. N-(5-Phospho-D-ribosyl)anthranilate + Diphosphate <=> Anthranilate + 5-Phospho-alpha-D-ribose 1-diphosphate (R01073, EC 2.4.2.18). Catalysed by anthranilate phosphoribosyltransferase: trpD (CFBP5507_07065).
(3) N-(5-Phospho-D-ribosyl)anthranilate <=> 1-(2-Carboxyphenylamino)-1-deoxy-D-ribulose 5-phosphate. Reaction R03509.
(4) 1-(2-Carboxyphenylamino)-1-deoxy-D-ribulose 5-phosphate <=> Indoleglycerol phosphate. 1-(2-Carboxyphenylamino)-1-deoxy-D-ribulose 5-phosphate <=> Indoleglycerol phosphate + CO2 + H2O (R03508, EC 4.1.1.48). Catalysed by indole-3-glycerol phosphate synthase: trpC (CFBP5507_07070).
(5) Indoleglycerol phosphate <=> L-Tryptophan. L-Serine + Indoleglycerol phosphate <=> L-Tryptophan + D-Glyceraldehyde 3-phosphate + H2O (R02722, EC 4.2.1.20). Catalysed by tryptophan synthase alpha chain: trpA (CFBP5507_13065); tryptophan synthase beta chain: trpB (CFBP5507_13060).

[Reaction sequence 8 (genes listed for only part of it)]
(1) L-Glutamate <=> L-Glutamyl-tRNA(Glu). tRNA(Glu) + L-Glutamate + ATP <=> L-Glutamyl-tRNA(Glu) + Diphosphate + AMP (R05578, EC 6.1.1.17). Catalysed by glutamyl-tRNA synthetase: gltX (CFBP5507_22195).
(2) L-Glutamyl-tRNA(Glu) <=> (S)-4-Amino-5-oxopentanoate. Reaction R04109.
(3) (S)-4-Amino-5-oxopentanoate <=> 5-Aminolevulinate. Reaction R02272.
(4) 5-Aminolevulinate <=> Porphobilinogen. 2 5-Aminolevulinate <=> Porphobilinogen + 2 H2O (R00036, EC 4.2.1.24). Catalysed by porphobilinogen synthase: hemB (CFBP5507_03935).
(5) Porphobilinogen <=> Hydroxymethylbilane. 4 Porphobilinogen + H2O <=> Hydroxymethylbilane + 4 Ammonia (R00084, EC 2.5.1.61). Catalysed by hydroxymethylbilane synthase: hemC (CFBP5507_12030).
(6) Hydroxymethylbilane <=> Uroporphyrinogen III. Hydroxymethylbilane <=> Uroporphyrinogen III + H2O (R03165, EC 4.2.1.75). Catalysed by uroporphyrinogen-III synthase: CFBP5507_12035.
(7) Uroporphyrinogen III <=> Coproporphyrinogen III. Uroporphyrinogen III <=> Coproporphyrinogen III + 4 CO2 (R03197, EC 4.1.1.37). Catalysed by uroporphyrinogen decarboxylase: hemE (CFBP5507_12970).
(8) Coproporphyrinogen III <=> Protoporphyrinogen IX. Coproporphyrinogen III + Oxygen <=> Protoporphyrinogen IX + 2 CO2 + 2 H2O (R03220, EC 1.3.3.3). Catalysed by coproporphyrinogen III oxidase: hemF (CFBP5507_09960). Alternatively: Coproporphyrinogen III + 2 S-Adenosyl-L-methionine <=> Protoporphyrinogen IX + 2 CO2 + 2 L-Methionine + 2 5'-Deoxyadenosine (R06895, EC 1.3.98.3). Catalysed by oxygen-independent coproporphyrinogen III oxidase: hemN (CFBP5507_06675).
(9) Protoporphyrinogen IX => Protoporphyrin. Protoporphyrinogen IX + 3 Acceptor <=> Protoporphyrin + 3 Reduced acceptor (R12605, EC 1.3.99.-). Catalysed by protoporphyrinogen IX oxidase: hemJ (CFBP5507_12965).
(10) Protoporphyrin <=> Heme. Protoporphyrin + Fe2+ <=> Heme + 2 H+ (R00310, EC 4.98.1.1). Catalysed by protoporphyrin/coproporphyrin ferrochelatase: hemH (CFBP5507_20215).

[Reaction sequence 9 (genes listed for only part of it)]
(1) L-Glutamyl-tRNA(Glu) <=> (S)-4-Amino-5-oxopentanoate. Reaction R04109.
(2) (S)-4-Amino-5-oxopentanoate <=> 5-Aminolevulinate. Reaction R02272.
(3) 5-Aminolevulinate <=> Porphobilinogen. Reaction R00036 (hemB), as in step 4 of reaction sequence 8.
(4) Porphobilinogen <=> Hydroxymethylbilane. Reaction R00084 (hemC), as in step 5 of reaction sequence 8.
(5) Hydroxymethylbilane <=> Uroporphyrinogen III. Reaction R03165 (CFBP5507_12035), as in step 6 of reaction sequence 8.
(6) Uroporphyrinogen III <=> Precorrin 2. 2 S-Adenosyl-L-methionine + Uroporphyrinogen III <=> 2 S-Adenosyl-L-homocysteine + Precorrin 2 (R03194, EC 2.1.1.107). Catalysed by uroporphyrin-III C-methyltransferase / precorrin-2 dehydrogenase / sirohydrochlorin ferrochelatase: cysG (CFBP5507_05595), cysG (CFBP5507_19470); uroporphyrin-III C-methyltransferase: cobA (CFBP5507_12770).
(7) Precorrin 2 <=> Sirohydrochlorin. Precorrin 2 + NAD+ <=> Sirohydrochlorin + NADH + H+ (R03947, EC 1.3.1.76). Catalysed by uroporphyrin-III C-methyltransferase / precorrin-2 dehydrogenase / sirohydrochlorin ferrochelatase: cysG.
(8) Sirohydrochlorin <=> Siroheme. Siroheme + 2 H+ <=> Fe2+ + Sirohydrochlorin (R02864, EC 4.99.1.4). Catalysed by uroporphyrin-III C-methyltransferase / precorrin-2 dehydrogenase / sirohydrochlorin ferrochelatase: cysG.

[Reaction sequence 10 (genes listed for only part of it)]
(1) D-Glyceraldehyde 3-phosphate + Pyruvate <=> 1-Deoxy-D-xylulose 5-phosphate. Pyruvate + D-Glyceraldehyde 3-phosphate <=> 1-Deoxy-D-xylulose 5-phosphate + CO2 (R05636, EC 2.2.1.7). Catalysed by 1-deoxy-D-xylulose-5-phosphate synthase: dxs (CFBP5507_01905).
(2) 1-Deoxy-D-xylulose 5-phosphate <=> 2-C-Methyl-D-erythritol 4-phosphate. 2-C-Methyl-D-erythritol 4-phosphate + NADP+ <=> 1-Deoxy-D-xylulose 5-phosphate + NADPH + H+ (R05688, EC 1.1.1.267). Catalysed by 1-deoxy-D-xylulose-5-phosphate reductoisomerase: dxr (CFBP5507_11830).
(3) 2-C-Methyl-D-erythritol 4-phosphate <=> 4-(Cytidine 5'-diphospho)-2-C-methyl-D-erythritol. Reaction R05633.
(4) 4-(Cytidine 5'-diphospho)-2-C-methyl-D-erythritol <=> 2-Phospho-4-(cytidine 5'-diphospho)-2-C-methyl-D-erythritol. Reaction R05634.
(5) 2-Phospho-4-(cytidine 5'-diphospho)-2-C-methyl-D-erythritol <=> 2-C-Methyl-D-erythritol 2,4-cyclodiphosphate. Reaction R05637.
(6) 2-C-Methyl-D-erythritol 2,4-cyclodiphosphate <=> 1-Hydroxy-2-methyl-2-butenyl 4-diphosphate. 2-C-Methyl-D-erythritol 2,4-cyclodiphosphate + 2 Reduced ferredoxin <=> 1-Hydroxy-2-methyl-2-butenyl 4-diphosphate + H2O + 2 Oxidized ferredoxin (R08689, EC 1.17.7.1). Catalysed by (E)-4-hydroxy-3-methylbut-2-enyl-diphosphate synthase: ispG (CFBP5507_12410). Alternatively: 1-Hydroxy-2-methyl-2-butenyl 4-diphosphate + H2O + Oxidized flavodoxin <=> 2-C-Methyl-D-erythritol 2,4-cyclodiphosphate + Reduced flavodoxin (R10859, EC 1.17.7.3). Catalysed by (E)-4-hydroxy-3-methylbut-2-enyl-diphosphate synthase: ispG.
(7) 1-Hydroxy-2-methyl-2-butenyl 4-diphosphate <=> Isopentenyl diphosphate. 1-Hydroxy-2-methyl-2-butenyl 4-diphosphate + 2 Reduced ferredoxin + 2 H+ <=> Isopentenyl diphosphate + 2 Oxidized ferredoxin + H2O (R05884, EC 1.17.7.4). Catalysed by 4-hydroxy-3-methylbut-2-en-1-yl diphosphate reductase: ispH (CFBP5507_02055).
(8) Isopentenyl diphosphate <=> Dimethylallyl diphosphate. Reaction R01123.

[Reaction sequence 11 (genes listed for only part of it)]
(1) Ammonia <=> L-Glutamine. ATP + L-Glutamate + Ammonia <=> ADP + Orthophosphate + L-Glutamine (R00253, EC 6.3.1.2). Catalysed by glutamine synthetase: CFBP5507_01235, glnA (CFBP5507_07470), CFBP5507_09470, CFBP5507_10795, CFBP5507_13880, glnT (CFBP5507_20035).
(2) L-Glutamine <=> Carbamoyl phosphate. 2 ATP + L-Glutamine + HCO3- + H2O <=> 2 ADP + Orthophosphate + L-Glutamate + Carbamoyl phosphate (R00575, EC 6.3.5.5). Catalysed by carbamoyl-phosphate synthase large subunit: carB (CFBP5507_09640); carbamoyl-phosphate synthase small subunit: carA (CFBP5507_09605).
(3) Carbamoyl phosphate <=> L-Citrulline. Carbamoyl phosphate + L-Ornithine <=> Orthophosphate + L-Citrulline (R01398, EC 2.1.3.3). Catalysed by ornithine carbamoyltransferase: argF (CFBP5507_00550).
(4) L-Citrulline <=> N-(L-Arginino)succinate. ATP + L-Citrulline + L-Aspartate <=> AMP + Diphosphate + N-(L-Arginino)succinate (R01954, EC 6.3.4.5). Catalysed by argininosuccinate synthase: CFBP5507_12130.
(5) N-(L-Arginino)succinate <=> L-Arginine. N-(L-Arginino)succinate <=> Fumarate + L-Arginine (R01086, EC 4.3.2.1). Catalysed by argininosuccinate lyase: argH (CFBP5507_15790), argH (CFBP5507_21010).
(6) L-Arginine <=> CO2 + Ammonia. Reaction R13308.

[Reaction sequence 12 (genes listed for only part of it)]
(1) D-Glucose 1-phosphate <=> ADP-glucose. ATP + D-Glucose 1-phosphate <=> Diphosphate + ADP-glucose (R00948, EC 2.7.7.27). Catalysed by glucose-1-phosphate adenylyltransferase: glgC (CFBP5507_18595).
(2) ADP-glucose <=> Amylose. ADP-glucose + Amylose <=> ADP + Amylose (R02421, EC 2.4.1.21). Catalysed by starch synthase: glgA (CFBP5507_18600).
(3) Amylose <=> Starch (R02110, EC 2.4.1.18). Catalysed by 1,4-alpha-glucan branching enzyme: glgB (CFBP5507_18590).
(4) Starch <=> Maltodextrin. Reaction R11261.
(5) Maltodextrin <=> 1-alpha-D-[(1->4)-alpha-D-Glucosyl](n-1)-alpha-D-glucopyranoside. Reaction R01824.
(6) 1-alpha-D-[(1->4)-alpha-D-Glucosyl](n-1)-alpha-D-glucopyranoside <=> alpha,alpha-Trehalose. Reaction R11256.

[Further reactions]
* Geranylgeranyl diphosphate <=> Prephytoene diphosphate. 2 Geranylgeranyl diphosphate <=> Diphosphate + Prephytoene diphosphate (R02065, EC 2.5.1.32). Catalysed by 15-cis-phytoene synthase: CFBP5507_06510.
* Prephytoene diphosphate <=> 15-cis-Phytoene. Prephytoene diphosphate <=> Diphosphate + 15-cis-Phytoene (R04218, EC 2.5.1.32). Catalysed by 15-cis-phytoene synthase: CFBP5507_06510.
* Acetyl-CoA <=> Acetoacetyl-CoA. 2 Acetyl-CoA <=> CoA + Acetoacetyl-CoA (R00238, EC 2.3.1.9). Catalysed by acetyl-CoA C-acetyltransferase: CFBP5507_00710, CFBP5507_12635, CFBP5507_20410.
* (5S,6S)-6-Amino-5-hydroxycyclohexa-1,3-diene-1-carboxylate <=> (1R,6S)-6-Amino-5-oxocyclohex-2-ene-1-carboxylate (R09707, EC 5.3.3.17). Catalysed by trans-2,3-dihydro-3-hydroxyanthranilate isomerase: CFBP5507_05140.
* 2-Phosphoglycolate <=> Glycolate. 2-Phosphoglycolate + H2O <=> Glycolate + Orthophosphate (R01334, EC 3.1.3.18). Catalysed by phosphoglycolate phosphatase: CFBP5507_01680, CFBP5507_05675, CFBP5507_06740.
* Glycolate + Oxygen <=> Glyoxylate + Hydrogen peroxide (R00475, EC 1.1.3.15). Catalysed by glycolate dehydrogenase FAD-linked subunit: CFBP5507_01515; glycolate dehydrogenase FAD-binding subunit: glcE (CFBP5507_01520); glycolate dehydrogenase iron-sulfur subunit: glcF (CFBP5507_01525).
* Hydrogen peroxide <=> Oxygen. 2 Hydrogen peroxide <=> Oxygen + 2 H2O (R00009, EC 1.11.1.6). Catalysed by catalase: catE (CFBP5507_23855).
* Glycine <=> L-Serine. 5,10-Methylenetetrahydrofolate + Glycine + H2O <=> Tetrahydrofolate + L-Serine (R00945, EC 2.1.2.1). Catalysed by glycine hydroxymethyltransferase: CFBP5507_03955, CFBP5507_17640.
* Hydroxypyruvate <=> D-Glycerate. D-Glycerate + NAD+ <=> Hydroxypyruvate + NADH + H+ (R01388, EC 1.1.1.26, 1.1.1.81). Catalysed by glyoxylate reductase: CFBP5507_13335; glyoxylate/hydroxypyruvate reductase: CFBP5507_18730, CFBP5507_21770.
* Hydroxypyruvate <=> D-Glycerate. D-Glycerate + NADP+ <=> Hydroxypyruvate + NADPH + H+ (R01392, EC 1.1.1.79, 1.1.1.81). Catalysed by glyoxylate/hydroxypyruvate reductase: CFBP5507_18730, CFBP5507_21770.
* Glycine <=> Ammonia. Glycine + Tetrahydrofolate + NAD+ <=> 5,10-Methylenetetrahydrofolate + Ammonia + CO2 + NADH + H+ (R01221, EC 1.4.1.27). Catalysed by glycine cleavage system P protein (glycine dehydrogenase): gcvP (CFBP5507_05630); dihydrolipoyl dehydrogenase: lpdA (CFBP5507_05495), lpdA (CFBP5507_11925); glycine cleavage system T protein (aminomethyltransferase): gcvT (CFBP5507_05640); glycine cleavage system H protein: gcvH (CFBP5507_05635).
* GTP <=> 2,5-Diamino-6-(5-phospho-D-ribosylamino)pyrimidin-4(3H)-one. GTP + 4 H2O <=> Formate + 2,5-Diamino-6-(5-phospho-D-ribosylamino)pyrimidin-4(3H)-one + 2 Orthophosphate (R00425, EC 3.5.4.25). Catalysed by 3,4-dihydroxy 2-butanone 4-phosphate synthase / GTP cyclohydrolase II: ribB (CFBP5507_01945).
* 2,5-Diamino-6-(5-phospho-D-ribosylamino)pyrimidin-4(3H)-one <=> 5-Amino-6-(5'-phosphoribosylamino)uracil. 2,5-Diamino-6-(5-phospho-D-ribosylamino)pyrimidin-4(3H)-one + H2O <=> 5-Amino-6-(5'-phosphoribosylamino)uracil + Ammonia (R03459, EC 3.5.4.26). Catalysed by diaminohydroxyphosphoribosylaminopyrimidine deaminase / 5-amino-6-(5-phosphoribosylamino)uracil reductase: ribD (CFBP5507_03965).
* 5-Amino-6-(5'-phosphoribosylamino)uracil <=> 5-Amino-6-(5'-phospho-D-ribitylamino)uracil. 5-Amino-6-(5'-phospho-D-ribitylamino)uracil + NADP+ <=> 5-Amino-6-(5'-phosphoribosylamino)uracil + NADPH + H+ (R03458, EC 1.1.1.193). Catalysed by diaminohydroxyphosphoribosylaminopyrimidine deaminase / 5-amino-6-(5-phosphoribosylamino)uracil reductase: ribD.
* D-Ribulose 5-phosphate <=> L-3,4-Dihydroxybutan-2-one 4-phosphate. D-Ribulose 5-phosphate <=> L-3,4-Dihydroxybutan-2-one 4-phosphate + Formate (R07281, EC 4.1.99.12). Catalysed by 3,4-dihydroxy 2-butanone 4-phosphate synthase: ribB (CFBP5507_08375), ribB (CFBP5507_24890); 3,4-dihydroxy 2-butanone 4-phosphate synthase / GTP cyclohydrolase II: ribB.
* 5-Amino-6-(1-D-ribitylamino)uracil + L-3,4-Dihydroxybutan-2-one 4-phosphate <=> 6,7-Dimethyl-8-(D-ribityl)lumazine. 5-Amino-6-(1-D-ribitylamino)uracil + L-3,4-Dihydroxybutan-2-one 4-phosphate <=> 6,7-Dimethyl-8-(D-ribityl)lumazine + 2 H2O + Orthophosphate (R04457, EC 2.5.1.78). Catalysed by 6,7-dimethyl-8-ribityllumazine synthase: ribH (CFBP5507_03980).
* Riboflavin <=> FMN. ATP + Riboflavin <=> ADP + FMN (R00549, EC 2.7.1.26). Catalysed by riboflavin kinase / FMN adenylyltransferase: CFBP5507_01620.
* FMN <=> FAD. ATP + FMN <=> Diphosphate + FAD (R00161, EC 2.7.7.2). Catalysed by riboflavin kinase / FMN adenylyltransferase: CFBP5507_01620.
* Demethylmenaquinol <=> Menaquinol. Demethylmenaquinol + S-Adenosyl-L-methionine <=> Menaquinol + S-Adenosyl-L-homocysteine (R09736, EC 2.1.1.163). Catalysed by demethylmenaquinone methyltransferase / 2-methoxy-6-polyprenyl-1,4-benzoquinol methylase: ubiE (CFBP5507_14665).
* 4-Hydroxybenzoate + all-trans-Polyprenyl diphosphate <=> 4-Hydroxy-3-polyprenylbenzoate. all-trans-Polyprenyl diphosphate + 4-Hydroxybenzoate <=> 4-Hydroxy-3-polyprenylbenzoate + Diphosphate (R05000, EC 2.5.1.39). Catalysed by 4-hydroxybenzoate polyprenyltransferase: ubiA (CFBP5507_01445).
* 2-Polyprenyl-6-hydroxyphenol <=> 2-Polyprenyl-6-methoxyphenol. 2-Polyprenyl-6-hydroxyphenol + S-Adenosyl-L-methionine <=> 2-Polyprenyl-6-methoxyphenol + S-Adenosyl-L-homocysteine (R08769, EC 2.1.1.222). Catalysed by 2-polyprenyl-6-hydroxyphenyl methylase / 3-demethylubiquinone-9 3-methyltransferase: ubiG (CFBP5507_21430).
* 2-Methoxy-6-all-trans-polyprenyl-1,4-benzoquinol <=> 5-Methoxy-2-methyl-3-(all-trans-polyprenyl)benzene-1,4-diol. S-Adenosyl-L-methionine + 2-Methoxy-6-all-trans-polyprenyl-1,4-benzoquinol <=> S-Adenosyl-L-homocysteine + 5-Methoxy-2-methyl-3-(all-trans-polyprenyl)benzene-1,4-diol (R09737, EC 2.1.1.201). Catalysed by demethylmenaquinone methyltransferase / 2-methoxy-6-polyprenyl-1,4-benzoquinol methylase: ubiE.
* 3-Demethylubiquinol <=> Ubiquinol. S-Adenosyl-L-methionine + 3-Demethylubiquinol <=> S-Adenosyl-L-homocysteine + Ubiquinol (R12657, EC 2.1.1.64). Catalysed by 2-polyprenyl-6-hydroxyphenyl methylase / 3-demethylubiquinone-9 3-methyltransferase: ubiG.
* D-Mannose 6-phosphate <=> D-Mannose 1-phosphate (R01818, EC 5.4.2.8). Catalysed by phosphomannomutase: uppO (CFBP5507_10600).
* Glycine <=> 5-Aminolevulinate. Succinyl-CoA + Glycine <=> 5-Aminolevulinate + CoA + CO2 (R00830, EC 2.3.1.37). Catalysed by 5-aminolevulinate synthase: hemA (CFBP5507_11835).
* Indoleglycerol phosphate <=> Indole. Indoleglycerol phosphate <=> Indole + D-Glyceraldehyde 3-phosphate (R02340, EC 4.2.1.20). Catalysed by tryptophan synthase alpha chain: trpA; tryptophan synthase beta chain: trpB.
* L-Methionine <=> S-Adenosyl-L-methionine. Orthophosphate + Diphosphate + S-Adenosyl-L-methionine <=> ATP + L-Methionine + H2O (R00177, EC 2.5.1.6). Catalysed by S-adenosylmethionine synthetase: metK (CFBP5507_00190).
* L-Aspartate 4-semialdehyde <=> (2S,4S)-4-Hydroxy-2,3,4,5-tetrahydrodipicolinate. L-Aspartate 4-semialdehyde + Pyruvate <=> (2S,4S)-4-Hydroxy-2,3,4,5-tetrahydrodipicolinate + H2O (R10147, EC 4.3.3.7). Catalysed by 4-hydroxy-tetrahydrodipicolinate synthase: dapA (CFBP5507_03275).
* (2S,4S)-4-Hydroxy-2,3,4,5-tetrahydrodipicolinate <=> 2,3,4,5-Tetrahydrodipicolinate. 2,3,4,5-Tetrahydrodipicolinate + NAD+ + H2O <=> (2S,4S)-4-Hydroxy-2,3,4,5-tetrahydrodipicolinate + NADH + H+ (R04198, EC 1.17.1.8). Catalysed by 4-hydroxy-tetrahydrodipicolinate reductase: dapB (CFBP5507_13835).
* (2S,4S)-4-Hydroxy-2,3,4,5-tetrahydrodipicolinate <=> 2,3,4,5-Tetrahydrodipicolinate. 2,3,4,5-Tetrahydrodipicolinate + NADP+ + H2O <=> (2S,4S)-4-Hydroxy-2,3,4,5-tetrahydrodipicolinate + NADPH + H+ (R04199, EC 1.17.1.8). Catalysed by 4-hydroxy-tetrahydrodipicolinate reductase: dapB.
* LL-2,6-Diaminoheptanedioate <=> meso-2,6-Diaminoheptanedioate (R02735, EC 5.1.1.7). Catalysed by diaminopimelate epimerase: dapF (CFBP5507_12275).
* L-Serine <=> O-Acetyl-L-serine. L-Serine + Acetyl-CoA <=> O-Acetyl-L-serine + CoA (R00586, EC 2.3.1.30). Catalysed by serine O-acetyltransferase: cysE (CFBP5507_06555).
* 3-Methyl-2-oxobutanoic acid <=> 2-Dehydropantoate. 5,10-Methylenetetrahydrofolate + 3-Methyl-2-oxobutanoic acid + H2O <=> Tetrahydrofolate + 2-Dehydropantoate (R01226, EC 2.1.2.11). Catalysed by 3-methyl-2-oxobutanoate hydroxymethyltransferase: panB (CFBP5507_21545).
* (R)-Pantoate + beta-Alanine <=> Pantothenate. ATP + (R)-Pantoate + beta-Alanine <=> AMP + Diphosphate + Pantothenate (R02473, EC 6.3.2.1). Catalysed by pantoate--beta-alanine ligase: panC (CFBP5507_21550).
* O-Phospho-L-homoserine <=> L-Threonine. O-Phospho-L-homoserine + H2O <=> L-Threonine + Orthophosphate (R01466, EC 4.2.3.1). Catalysed by threonine synthase: thrC (CFBP5507_02120).
* Phenylpyruvate <=> L-Phenylalanine. L-Phenylalanine + 2-Oxoglutarate <=> Phenylpyruvate + L-Glutamate (R00694, EC 2.6.1.1). Catalysed by aspartate aminotransferase: CFBP5507_09725.
* trans,trans-Farnesyl diphosphate <=> di-trans,poly-cis-Undecaprenyl diphosphate. trans,trans-Farnesyl diphosphate + 8 Isopentenyl diphosphate <=> di-trans,poly-cis-Undecaprenyl diphosphate + 8 Diphosphate (R06447, EC 2.5.1.31). Catalysed by undecaprenyl diphosphate synthase: CFBP5507_05300.
* Acyl-carrier protein + Malonyl-CoA <=> Malonyl-[acyl-carrier protein]. Malonyl-CoA + Acyl-carrier protein <=> CoA + Malonyl-[acyl-carrier protein] (R01626, EC 2.3.1.39). Catalysed by [acyl-carrier-protein] S-malonyltransferase: fabD (CFBP5507_03615).
* Acetyl-CoA <=> Malonyl-CoA. ATP + Acetyl-CoA + HCO3- <=> ADP + Orthophosphate + Malonyl-CoA (R00742, EC 6.4.1.2). Catalysed by acetyl-CoA carboxylase, biotin carboxylase subunit: accC (CFBP5507_05060); acetyl-CoA carboxylase carboxyl transferase subunit alpha: CFBP5507_20855; acetyl-CoA carboxylase carboxyl transferase subunit beta: accD (CFBP5507_13070); acetyl-CoA carboxylase biotin carboxyl carrier protein: accB (CFBP5507_05065); acetyl-CoA/propionyl-CoA/long-chain acyl-CoA carboxylase, biotin carboxylase, biotin carboxyl carrier protein: CFBP5507_19400.
* Acetaldehyde <=> Acetate. Acetaldehyde + NAD+ + H2O <=> Acetate + NADH + H+ (R00710, EC 1.2.1.3). Catalysed by aldehyde dehydrogenase (NAD+): CFBP5507_19175, CFBP5507_21760, CFBP5507_23685, CFBP5507_24185.
* Acetate <=> Acetyl-CoA. ATP + Acetate + CoA <=> AMP + Diphosphate + Acetyl-CoA (R00235, EC 6.2.1.1). Catalysed by acetyl-CoA synthetase: acs (CFBP5507_12515).
* cis-beta-D-Glucosyl-2-hydroxycinnamate <=> cis-2-Hydroxycinnamate. cis-beta-D-Glucosyl-2-hydroxycinnamate + H2O <=> cis-2-Hydroxycinnamate + D-Glucose (R04998, EC 3.2.1.21). Catalysed by beta-glucosidase: CFBP5507_16900.
* Acetaldehyde <=> Acetate. Acetaldehyde + NADP+ + H2O <=> Acetate + NADPH + H+ (R00711, EC 1.2.1.-). Catalysed by aldehyde dehydrogenase: CFBP5507_09850.

The pathway described above: Biosynthesis of secondary metabolites - Agrobacterium salinitolerans
KEGG pathway asal01110
Class: Pathway map
